Metabolic pathways - Uncinocarpus reesii (part 4 of 9)
KEGG pathway ure01100
Organism: Uncinocarpus reesii (Eukaryotes > Fungi > Ascomycetes > Eurotiomycetes)
Genes are placed on KEGG's reference pathway by orthology. The organism may not use every step.

## Citrate cycle (TCA cycle, Krebs cycle) (module M00009, partly present)
9) Fumarate <=> (S)-Malate. (S)-Malate <=> Fumarate + H2O (R01082, EC 4.2.1.2). Catalysed by fumarate hydratase, class II: UREG_04479.
10) (S)-Malate <=> Oxaloacetate. Reaction R00342 (UREG_03159, UREG_06260), as in step 6 of module M00012.

## N-glycan precursor biosynthesis (module M00055, partly present)
1) Dolichyl phosphate <=> N-Acetyl-D-glucosaminyldiphosphodolichol. Reaction R05969. No gene is listed for this step.
2) N-Acetyl-D-glucosaminyldiphosphodolichol <=> N,N'-Chitobiosyldiphosphodolichol. UDP-N-acetyl-D-glucosamine + N-Acetyl-D-glucosaminyldiphosphodolichol <=> UDP + N,N'-Chitobiosyldiphosphodolichol (R05970, EC 2.4.1.141). Catalysed by beta-1,4-N-acetylglucosaminyltransferase: UREG_00575; beta-1,4-N-acetylglucosaminyltransferase: UREG_01931.
3) N,N'-Chitobiosyldiphosphodolichol <=> (GlcNAc)2 (Man)1 (PP-Dol)1. GDP-D-mannose + N,N'-Chitobiosyldiphosphodolichol <=> GDP + G00003 (R05972, EC 2.4.1.142). Catalysed by beta-1,4-mannosyltransferase: UREG_02969.
4) (GlcNAc)2 (Man)1 (PP-Dol)1 <=> (GlcNAc)2 (Man)2 (PP-Dol)1. GDP-D-mannose + G00003 <=> GDP + G00004 (R05973, EC 2.4.1.132). Catalysed by alpha-1,3/alpha-1,6-mannosyltransferase: UREG_04663.
5) (GlcNAc)2 (Man)2 (PP-Dol)1 <=> (GlcNAc)2 (Man)3 (PP-Dol)1. GDP-D-mannose + G00004 <=> GDP + G00005 (R06238, EC 2.4.1.257). Catalysed by alpha-1,3/alpha-1,6-mannosyltransferase: UREG_04663.
6) (GlcNAc)2 (Man)3 (PP-Dol)1 <=> (GlcNAc)2 (Man)4 (PP-Dol)1. G00005 + GDP-D-mannose <=> G10526 + GDP (R06127, EC 2.4.1.131). Catalysed by alpha-1,2-mannosyltransferase: UREG_01941.
7) (GlcNAc)2 (Man)4 (PP-Dol)1 <=> (GlcNAc)2 (Man)5 (PP-Dol)1. G10526 + GDP-D-mannose <=> G00006 + GDP (R06128, EC 2.4.1.131). Catalysed by alpha-1,2-mannosyltransferase: UREG_01941.
8) (GlcNAc)2 (Man)5 (PP-Dol)1 <=> (GlcNAc)2 (Man)6 (PP-Dol)1. Dolichyl phosphate D-mannose + G00006 <=> Dolichyl phosphate + G10595 (R06258, EC 2.4.1.258). Catalysed by alpha-1,3-mannosyltransferase: UREG_05252.
9) (GlcNAc)2 (Man)6 (PP-Dol)1 <=> (GlcNAc)2 (Man)7 (PP-Dol)1. Dolichyl phosphate D-mannose + G10595 <=> Dolichyl phosphate + G10596 (R06259, EC 2.4.1.259). Catalysed by alpha-1,2-mannosyltransferase: UREG_07209.
10) (GlcNAc)2 (Man)7 (PP-Dol)1 <=> (GlcNAc)2 (Man)8 (PP-Dol)1. Dolichyl phosphate D-mannose + G10596 <=> Dolichyl phosphate + G10597 (R06260, EC 2.4.1.260). Catalysed by alpha-1,6-mannosyltransferase: UREG_00622.
11) (GlcNAc)2 (Man)8 (PP-Dol)1 <=> (GlcNAc)2 (Man)9 (PP-Dol)1. Dolichyl phosphate D-mannose + G10597 <=> Dolichyl phosphate + G00007 (R06261, EC 2.4.1.261). Catalysed by alpha-1,2-mannosyltransferase: UREG_07209.
12) From the substrate of step 1: Dolichyl phosphate <=> Dolichyl beta-D-glucosyl phosphate. UDP-glucose + Dolichyl phosphate <=> UDP + Dolichyl beta-D-glucosyl phosphate (R01005, EC 2.4.1.117). Catalysed by dolichyl-phosphate beta-glucosyltransferase: UREG_04390.
13) Dolichyl beta-D-glucosyl phosphate + (GlcNAc)2 (Man)9 (PP-Dol)1 <=> (Glc)1 (GlcNAc)2 (Man)9 (PP-Dol)1. Dolichyl D-glucosyl phosphate + G00007 <=> Dolichyl phosphate + G10598 (R06262, EC 2.4.1.267). Catalysed by alpha-1,3-glucosyltransferase: UREG_01418.
14) (Glc)1 (GlcNAc)2 (Man)9 (PP-Dol)1 <=> (Glc)2 (GlcNAc)2 (Man)9 (PP-Dol)1. Dolichyl D-glucosyl phosphate + G10598 <=> Dolichyl phosphate + G10599 (R06263, EC 2.4.1.265). Catalysed by alpha-1,3-glucosyltransferase: UREG_04868.
15) (Glc)2 (GlcNAc)2 (Man)9 (PP-Dol)1 <=> (Glc)3 (GlcNAc)2 (Man)9 (PP-Dol)1. Reaction R06264. No gene is listed for this step.

## Tetrahydrofolate biosynthesis, GTP => THF (module M00126, partly present)
1) GTP <=> Formamidopyrimidine nucleoside triphosphate. GTP + H2O <=> Formamidopyrimidine nucleoside triphosphate (R00428, EC 3.5.4.16). Catalysed by GTP cyclohydrolase IA: UREG_03910, UREG_05514.
2) Formamidopyrimidine nucleoside triphosphate <=> 2,5-Diaminopyrimidine nucleoside triphosphate. Formamidopyrimidine nucleoside triphosphate + H2O <=> 2,5-Diaminopyrimidine nucleoside triphosphate + Formate (R05046, EC 3.5.4.16). Catalysed by GTP cyclohydrolase IA: UREG_03910, UREG_05514.
3) 2,5-Diaminopyrimidine nucleoside triphosphate <=> 2,5-Diamino-6-(5'-triphosphoryl-3',4'-trihydroxy-2'-oxopentyl)-amino-4-oxopyrimidine (R05048, EC 3.5.4.16). Catalysed by GTP cyclohydrolase IA: UREG_03910, UREG_05514.
4) 2,5-Diamino-6-(5'-triphosphoryl-3',4'-trihydroxy-2'-oxopentyl)-amino-4-oxopyrimidine <=> 7,8-Dihydroneopterin 3'-triphosphate. 7,8-Dihydroneopterin 3'-triphosphate + H2O <=> 2,5-Diamino-6-(5'-triphosphoryl-3',4'-trihydroxy-2'-oxopentyl)-amino-4-oxopyrimidine (R04639, EC 3.5.4.16). Catalysed by GTP cyclohydrolase IA: UREG_03910, UREG_05514.
5) 7,8-Dihydroneopterin 3'-triphosphate <=> Dihydroneopterin phosphate. Reaction R04638. No gene is listed for this step.
6) Dihydroneopterin phosphate <=> 7,8-Dihydroneopterin. Reaction R04621. No gene is listed for this step.
* Alternative to steps 5-6: 7,8-Dihydroneopterin 3'-triphosphate <=> 7,8-Dihydroneopterin. 7,8-Dihydroneopterin 3'-triphosphate + 3 H2O <=> 7,8-Dihydroneopterin + 3 Orthophosphate (R04620, EC 3.1.3.1). Catalysed by alkaline phosphatase: UREG_01769; alkaline phosphatase D: UREG_03848, UREG_06522, UREG_07266.
7) 7,8-Dihydroneopterin <=> 6-(Hydroxymethyl)-7,8-dihydropterin. Reaction R03504. No gene is listed for this step.
8) 6-(Hydroxymethyl)-7,8-dihydropterin <=> 6-Hydroxymethyl-7,8-dihydropterin diphosphate. ATP + 6-(Hydroxymethyl)-7,8-dihydropterin <=> AMP + 6-Hydroxymethyl-7,8-dihydropterin diphosphate (R03503, EC 2.7.6.3). Catalysed by 2-amino-4-hydroxy-6-hydroxymethyldihydropteridine diphosphokinase / dihydropteroate synthase: UREG_02157.
9) From the product of step 7: 6-(Hydroxymethyl)-7,8-dihydropterin <=> Dihydropteroate. 6-(Hydroxymethyl)-7,8-dihydropterin + 4-Aminobenzoate <=> Dihydropteroate + H2O (R03066, EC 2.5.1.15). Catalysed by 2-amino-4-hydroxy-6-hydroxymethyldihydropteridine diphosphokinase / dihydropteroate synthase: UREG_02157.
10) From the product of step 8: 6-Hydroxymethyl-7,8-dihydropterin diphosphate <=> Dihydropteroate. 6-Hydroxymethyl-7,8-dihydropterin diphosphate + 4-Aminobenzoate <=> Diphosphate + Dihydropteroate (R03067, EC 2.5.1.15). Catalysed by 2-amino-4-hydroxy-6-hydroxymethyldihydropteridine diphosphokinase / dihydropteroate synthase: UREG_02157.
11) Dihydropteroate <=> Dihydrofolate. ATP + Dihydropteroate + L-Glutamate <=> ADP + Orthophosphate + Dihydrofolate (R02237, EC 6.3.2.12, 6.3.2.17). Catalysed by folylpolyglutamate synthase: UREG_02756, UREG_02908; dihydrofolate synthase: UREG_05543.
12) Dihydrofolate <=> Tetrahydrofolate. Tetrahydrofolate + NAD+ <=> Dihydrofolate + NADH + H+ (R00936, EC 1.5.1.3). Catalysed by dihydrofolate reductase: UREG_00769. Alternatively: Tetrahydrofolate + NADP+ <=> Dihydrofolate + NADPH + H+ (R00939, EC 1.5.1.3). Catalysed by dihydrofolate reductase: UREG_00769.

## Histidine biosynthesis, PRPP => histidine (module M00026, partly present)
1) 5-Phospho-alpha-D-ribose 1-diphosphate <=> 1-(5-Phospho-D-ribosyl)-ATP. 1-(5-Phospho-D-ribosyl)-ATP + Diphosphate <=> ATP + 5-Phospho-alpha-D-ribose 1-diphosphate (R01071, EC 2.4.2.17). Catalysed by ATP phosphoribosyltransferase: UREG_07741.
2) 1-(5-Phospho-D-ribosyl)-ATP <=> Phosphoribosyl-AMP. 1-(5-Phospho-D-ribosyl)-ATP + H2O <=> Phosphoribosyl-AMP + Diphosphate (R04035, EC 3.6.1.31). Catalysed by phosphoribosyl-ATP pyrophosphohydrolase / phosphoribosyl-AMP cyclohydrolase / histidinol dehydrogenase: UREG_07141.
3) Phosphoribosyl-AMP <=> 5-(5-Phospho-D-ribosylaminoformimino)-1-(5-phosphoribosyl)-imidazole-4-carboxamide. Phosphoribosyl-AMP + H2O <=> 5-(5-Phospho-D-ribosylaminoformimino)-1-(5-phosphoribosyl)-imidazole-4-carboxamide (R04037, EC 3.5.4.19). Catalysed by phosphoribosyl-ATP pyrophosphohydrolase / phosphoribosyl-AMP cyclohydrolase / histidinol dehydrogenase: UREG_07141.
4) 5-(5-Phospho-D-ribosylaminoformimino)-1-(5-phosphoribosyl)-imidazole-4-carboxamide <=> N-(5'-Phospho-D-1'-ribulosylformimino)-5-amino-1-(5''-phospho-D-ribosyl)-4-imidazolecarboxamide. Reaction R04640. No gene is listed for this step.
5) N-(5'-Phospho-D-1'-ribulosylformimino)-5-amino-1-(5''-phospho-D-ribosyl)-4-imidazolecarboxamide <=> D-erythro-1-(Imidazol-4-yl)glycerol 3-phosphate. N-(5'-Phospho-D-1'-ribulosylformimino)-5-amino-1-(5''-phospho-D-ribosyl)-4-imidazolecarboxamide + L-Glutamine <=> D-erythro-1-(Imidazol-4-yl)glycerol 3-phosphate + 1-(5'-Phosphoribosyl)-5-amino-4-imidazolecarboxamide + L-Glutamate (R04558, EC 4.3.2.10). Catalysed by imidazole glycerol-phosphate synthase: UREG_05681.
6) D-erythro-1-(Imidazol-4-yl)glycerol 3-phosphate <=> 3-(Imidazol-4-yl)-2-oxopropyl phosphate. D-erythro-1-(Imidazol-4-yl)glycerol 3-phosphate <=> 3-(Imidazol-4-yl)-2-oxopropyl phosphate + H2O (R03457, EC 4.2.1.19). Catalysed by imidazoleglycerol-phosphate dehydratase: UREG_03033.
7) 3-(Imidazol-4-yl)-2-oxopropyl phosphate <=> L-Histidinol phosphate. L-Histidinol phosphate + 2-Oxoglutarate <=> 3-(Imidazol-4-yl)-2-oxopropyl phosphate + L-Glutamate (R03243, EC 2.6.1.9). Catalysed by histidinol-phosphate aminotransferase: UREG_07190.
8) L-Histidinol phosphate <=> L-Histidinol. L-Histidinol phosphate + H2O <=> L-Histidinol + Orthophosphate (R03013, EC 3.1.3.15). Catalysed by histidinol-phosphatase (PHP family): UREG_02658.
9) L-Histidinol <=> L-Histidinal. L-Histidinol + NAD+ <=> L-Histidinal + NADH + H+ (R03012, EC 1.1.1.23). Catalysed by phosphoribosyl-ATP pyrophosphohydrolase / phosphoribosyl-AMP cyclohydrolase / histidinol dehydrogenase: UREG_07141.
10) L-Histidinal <=> L-Histidine. L-Histidinal + H2O + NAD+ <=> L-Histidine + NADH + H+ (R01163, EC 1.1.1.23). Catalysed by phosphoribosyl-ATP pyrophosphohydrolase / phosphoribosyl-AMP cyclohydrolase / histidinol dehydrogenase: UREG_07141.

## GPI-anchor biosynthesis, core oligosaccharide (module M00065, partly present)
1) 1-Phosphatidyl-D-myo-inositol <=> (GlcNAc)1 (Ino-P)1. UDP-N-acetyl-D-glucosamine + 1-Phosphatidyl-D-myo-inositol <=> UDP + G00143 (R05916, EC 2.4.1.198). Catalysed by phosphatidylinositol N-acetylglucosaminyltransferase subunit A: UREG_02953; phosphatidylinositol N-acetylglucosaminyltransferase subunit C: UREG_00412; phosphatidylinositol N-acetylglucosaminyltransferase subunit Q: UREG_06876; phosphatidylinositol N-acetylglucosaminyltransferase subunit P: UREG_04019.
2) (GlcNAc)1 (Ino-P)1 <=> (GlcN)1 (Ino-P)1. G00143 + H2O <=> G00144 + Acetate (R05917, EC 3.5.1.89). Catalysed by N-acetylglucosaminylphosphatidylinositol deacetylase: UREG_04986.
3) (GlcN)1 (Ino-P)1 <=> (GlcN)1 (Ino(acyl)-P)1. G00144 + Palmitoyl-CoA <=> G00145 + CoA (R05918, EC 2.3.-.-). Catalysed by glucosaminylphosphatidylinositol acyltransferase: UREG_07119.
4) (GlcN)1 (Ino(acyl)-P)1 <=> (GlcN)1 (Ino(acyl)-P)1 (Man)1. Dolichyl phosphate D-mannose + G00145 <=> Dolichyl phosphate + G00146 (R05919, EC 2.4.1.-). Catalysed by GPI mannosyltransferase 1 subunit M: UREG_02381.
5) (GlcN)1 (Ino(acyl)-P)1 (Man)1 <=> (GlcN)1 (Ino(acyl)-P)1 (Man)2. G00146 + Dolichyl phosphate D-mannose <=> G13128 + Dolichyl phosphate (R12350, EC 2.4.1.-). Catalysed by GPI mannosyltransferase 2: UREG_05288.
6) (GlcN)1 (Ino(acyl)-P)1 (Man)2 <=> (GlcN)1 (Ino(acyl)-P)1 (Man)2 (EtN)1 (P)1. G13128 + Phosphatidylethanolamine <=> G00148 + 1,2-Diacyl-sn-glycerol (R12351, EC 2.7.-.-). Catalysed by GPI ethanolamine phosphate transferase 1: UREG_02669.
7) (GlcN)1 (Ino(acyl)-P)1 (Man)2 (EtN)1 (P)1 <=> (GlcN)1 (Ino(acyl)-P)1 (Man)3 (EtN)1 (P)1. Dolichyl phosphate D-mannose + G00148 <=> Dolichyl phosphate + G00149 (R05922, EC 2.4.1.-). Catalysed by GPI mannosyltransferase 3: UREG_02254.
8) (GlcN)1 (Ino(acyl)-P)1 (Man)3 (EtN)1 (P)1 <=> (GlcN)1 (Ino(acyl)-P)1 (Man)3 (EtN)2 (P)2. Phosphatidylethanolamine + G00149 <=> 1,2-Diacyl-sn-glycerol + G13044 (R08107, EC 2.7.-.-). Catalysed by GPI ethanolamine phosphate transferase 3 subunit O: UREG_03506.
9) (GlcN)1 (Ino(acyl)-P)1 (Man)3 (EtN)2 (P)2 <=> (GlcN)1 (Ino(acyl)-P)1 (Man)3 (EtN)3 (P)3. Phosphatidylethanolamine + G13044 <=> 1,2-Diacyl-sn-glycerol + G13152 (R12702, EC 2.7.-.-). Catalysed by ethanolamine phosphate transferase 2 subunit G: UREG_03163.

## Photorespiration (module M00532, partly present)
1) D-Ribulose 1,5-bisphosphate <=> 2-Phosphoglycolate + 3-Phospho-D-glycerate. Reaction R03140. No gene is listed for this step.
2) 2-Phosphoglycolate <=> Glycolate. 2-Phosphoglycolate + H2O <=> Glycolate + Orthophosphate (R01334, EC 3.1.3.18). Catalysed by phosphoglycolate phosphatase: UREG_03549.
3) Glycolate + Oxygen <=> Glyoxylate + Hydrogen peroxide. Reaction R00475. No gene is listed for this step.
4) Hydrogen peroxide => Oxygen. 2 Hydrogen peroxide <=> Oxygen + 2 H2O (R00009, EC 1.11.1.6). Catalysed by catalase: UREG_01586, UREG_03559, UREG_04833.
5) From the product of step 3: Glyoxylate + L-Glutamate <=> 2-Oxoglutarate + Glycine. Glycine + 2-Oxoglutarate <=> Glyoxylate + L-Glutamate (R00372, EC 2.6.1.44). Catalysed by alanine-glyoxylate transaminase / serine-glyoxylate transaminase / serine-pyruvate transaminase: UREG_05778.
* Alternative to step 5: Glyoxylate <=> Glycine. L-Alanine + Glyoxylate <=> Pyruvate + Glycine (R00369, EC 2.6.1.44). Catalysed by alanine-glyoxylate transaminase / serine-glyoxylate transaminase / serine-pyruvate transaminase: UREG_05778.
6) Glycine <=> L-Serine. Reaction R00945 (UREG_00878, UREG_06833), as in step 1 of module M00141.
7) L-Serine + Glyoxylate <=> Hydroxypyruvate + Glycine (R00588, EC 2.6.1.45). Catalysed by alanine-glyoxylate transaminase / serine-glyoxylate transaminase / serine-pyruvate transaminase: UREG_05778.
8) Hydroxypyruvate <=> D-Glycerate. D-Glycerate + NAD+ <=> Hydroxypyruvate + NADH + H+ (R01388, EC 1.1.1.26). Catalysed by glyoxylate reductase: UREG_05328.
9) D-Glycerate <=> 3-Phospho-D-glycerate. ATP + D-Glycerate <=> ADP + 3-Phospho-D-glycerate (R01514, EC 2.7.1.31). Catalysed by D-glycerate 3-kinase: UREG_02674.
10) From the product of step 7: Glycine <=> Ammonia. Reaction R01221 (UREG_02524, UREG_06178, UREG_05931, UREG_03360), as in step 4 of module M00621.

## Adenine ribonucleotide degradation, AMP => Urate (module M00958, partly present)
1) AMP <=> IMP. AMP + H2O <=> IMP + Ammonia (R00181, EC 3.5.4.6). Catalysed by AMP deaminase: UREG_01448.
2) IMP <=> Inosine. Reaction R01126. No gene is listed for this step.
3) From the substrate of step 1: AMP <=> Adenosine. Reaction R00183. No gene is listed for this step.
4) Adenosine <=> Inosine. Adenosine + H2O <=> Inosine + Ammonia (R01560, EC 3.5.4.4). Catalysed by adenosine deaminase CECR1: UREG_05386.
5) Inosine <=> Hypoxanthine. Inosine + Orthophosphate <=> Hypoxanthine + alpha-D-Ribose 1-phosphate (R01863, EC 2.4.2.1). Catalysed by purine-nucleoside phosphorylase: UREG_03170.
6) Hypoxanthine <=> Xanthine. Hypoxanthine + NAD+ + H2O <=> Xanthine + NADH + H+ (R01768, EC 1.17.1.4). Catalysed by xanthine dehydrogenase/oxidase: UREG_05104. Alternatively: Hypoxanthine + Oxygen + H2O <=> Xanthine + Hydrogen peroxide (R01769, EC 1.17.3.2). Catalysed by xanthine dehydrogenase/oxidase: UREG_05104.
7) Xanthine <=> Urate. Xanthine + NAD+ + H2O <=> Urate + NADH + H+ (R02103, EC 1.17.1.4). Catalysed by xanthine dehydrogenase/oxidase: UREG_05104. Alternatively: Xanthine + H2O + Oxygen <=> Urate + Hydrogen peroxide (R02107, EC 1.17.3.2). Catalysed by xanthine dehydrogenase/oxidase: UREG_05104.

## Purine degradation, xanthine => urea (module M00546, partly present)
1) Xanthine <=> Urate. Reaction R02103 (UREG_05104), as in step 7 of module M00958. Alternatively: Reaction R02107 (UREG_05104), as in step 7 of module M00958.
2) Urate <=> 5-Hydroxyisourate. Urate + Oxygen + H2O <=> 5-Hydroxyisourate + Hydrogen peroxide (R02106, EC 1.7.3.3). Catalysed by urate oxidase: UREG_01592.
3) 5-Hydroxyisourate <=> 5-Hydroxy-2-oxo-4-ureido-2,5-dihydro-1H-imidazole-5-carboxylate. 5-Hydroxyisourate + H2O <=> 5-Hydroxy-2-oxo-4-ureido-2,5-dihydro-1H-imidazole-5-carboxylate (R06601, EC 3.5.2.17). Catalysed by 5-hydroxyisourate hydrolase: UREG_07456.
4) 5-Hydroxy-2-oxo-4-ureido-2,5-dihydro-1H-imidazole-5-carboxylate <=> (S)-Allantoin. Reaction R06604. No gene is listed for this step.
5) (S)-Allantoin <=> Allantoate. (S)-Allantoin + H2O <=> Allantoate (R02425, EC 3.5.2.5). Catalysed by allantoinase: UREG_06816.
6) Allantoate <=> Urea. Allantoate + H2O <=> (S)-Ureidoglycolate + Urea (R02422, EC 3.5.3.4). Catalysed by allantoicase: UREG_07247.

## Siroheme biosynthesis, glutamyl-tRNA => siroheme (module M00846, partly present)
1) L-Glutamyl-tRNA(Glu) <=> (S)-4-Amino-5-oxopentanoate. Reaction R04109. No gene is listed for this step.
2) (S)-4-Amino-5-oxopentanoate <=> 5-Aminolevulinate. Reaction R02272. No gene is listed for this step.
3) 5-Aminolevulinate <=> Porphobilinogen. Reaction R00036 (UREG_05690), as in step 2 of module M00868.
4) Porphobilinogen <=> Hydroxymethylbilane. Reaction R00084 (UREG_05228), as in step 3 of module M00868.
5) Hydroxymethylbilane <=> Uroporphyrinogen III. Reaction R03165 (UREG_05429), as in step 4 of module M00868.
6) Uroporphyrinogen III <=> Precorrin 2. 2 S-Adenosyl-L-methionine + Uroporphyrinogen III <=> 2 S-Adenosyl-L-homocysteine + Precorrin 2 (R03194, EC 2.1.1.107). Catalysed by uroporphyrin-III C-methyltransferase: UREG_00507.
7) Precorrin 2 <=> Sirohydrochlorin. Precorrin 2 + NAD+ <=> Sirohydrochlorin + NADH + H+ (R03947, EC 1.3.1.76). Catalysed by precorrin-2 dehydrogenase / sirohydrochlorin ferrochelatase: UREG_06259.
8) Sirohydrochlorin <=> Siroheme. Siroheme + 2 H+ <=> Fe2+ + Sirohydrochlorin (R02864, EC 4.99.1.4). Catalysed by precorrin-2 dehydrogenase / sirohydrochlorin ferrochelatase: UREG_06259.

## Heme biosynthesis, bacteria, glutamyl-tRNA => coproporphyrin III => heme (module M00926, partly present)
1) L-Glutamyl-tRNA(Glu) <=> (S)-4-Amino-5-oxopentanoate. Reaction R04109. No gene is listed for this step.
2) (S)-4-Amino-5-oxopentanoate <=> 5-Aminolevulinate. Reaction R02272. No gene is listed for this step.
3) 5-Aminolevulinate <=> Porphobilinogen. Reaction R00036 (UREG_05690), as in step 2 of module M00868.
4) Porphobilinogen <=> Hydroxymethylbilane. Reaction R00084 (UREG_05228), as in step 3 of module M00868.
5) Hydroxymethylbilane <=> Uroporphyrinogen III. Reaction R03165 (UREG_05429), as in step 4 of module M00868.
6) Uroporphyrinogen III <=> Coproporphyrinogen III. Reaction R03197 (UREG_06663), as in step 5 of module M00868.
7) Coproporphyrinogen III <=> Coproporphyrin III. Coproporphyrinogen III + 3 Oxygen <=> Coproporphyrin III + 3 Hydrogen peroxide (R04178, EC 1.3.3.15). Catalysed by protoporphyrinogen/coproporphyrinogen III oxidase: UREG_01049.
8) Coproporphyrin III <=> Fe-coproporphyrin III. Fe-coproporphyrin III + 2 H+ <=> Coproporphyrin III + Fe2+ (R11329, EC 4.99.1.9). Catalysed by protoporphyrin/coproporphyrin ferrochelatase: UREG_04243.
9) Fe-coproporphyrin III <=> Heme. Reaction R11522. No gene is listed for this step.

## Riboflavin biosynthesis, fungi, GTP => riboflavin/FMN/FAD (module M00911, partly present)
1) GTP <=> 2,5-Diamino-6-(5-phospho-D-ribosylamino)pyrimidin-4(3H)-one. GTP + 4 H2O <=> Formate + 2,5-Diamino-6-(5-phospho-D-ribosylamino)pyrimidin-4(3H)-one + 2 Orthophosphate (R00425, EC 3.5.4.25). Catalysed by GTP cyclohydrolase II: UREG_04454.
2) 2,5-Diamino-6-(5-phospho-D-ribosylamino)pyrimidin-4(3H)-one => 2,5-Diamino-6-(5-phospho-D-ribitylamino)pyrimidin-4(3H)-one. 2,5-Diamino-6-(5-phospho-D-ribosylamino)pyrimidin-4(3H)-one + NADH + H+ <=> 2,5-Diamino-6-(5-phospho-D-ribitylamino)pyrimidin-4(3H)-one + NAD+ (R09375, EC 1.1.1.302). Catalysed by 2,5-diamino-6-(ribosylamino)-4(3H)-pyrimidinone 5'-phosphate reductase: UREG_02583. Alternatively: 2,5-Diamino-6-(5-phospho-D-ribosylamino)pyrimidin-4(3H)-one + NADPH + H+ <=> 2,5-Diamino-6-(5-phospho-D-ribitylamino)pyrimidin-4(3H)-one + NADP+ (R09376, EC 1.1.1.302). Catalysed by 2,5-diamino-6-(ribosylamino)-4(3H)-pyrimidinone 5'-phosphate reductase: UREG_02583.
3) 2,5-Diamino-6-(5-phospho-D-ribitylamino)pyrimidin-4(3H)-one <=> 5-Amino-6-(5'-phospho-D-ribitylamino)uracil. Reaction R09377. No gene is listed for this step.
4) 5-Amino-6-(5'-phospho-D-ribitylamino)uracil <=> 5-Amino-6-(1-D-ribitylamino)uracil. Reaction R07280. No gene is listed for this step.
5) New starting compound: D-Ribulose 5-phosphate <=> L-3,4-Dihydroxybutan-2-one 4-phosphate. D-Ribulose 5-phosphate <=> L-3,4-Dihydroxybutan-2-one 4-phosphate + Formate (R07281, EC 4.1.99.12). Catalysed by 3,4-dihydroxy 2-butanone 4-phosphate synthase: UREG_05391.
6) 5-Amino-6-(1-D-ribitylamino)uracil + L-3,4-Dihydroxybutan-2-one 4-phosphate <=> 6,7-Dimethyl-8-(D-ribityl)lumazine. 5-Amino-6-(1-D-ribitylamino)uracil + L-3,4-Dihydroxybutan-2-one 4-phosphate <=> 6,7-Dimethyl-8-(D-ribityl)lumazine + 2 H2O + Orthophosphate (R04457, EC 2.5.1.78). Catalysed by 6,7-dimethyl-8-ribityllumazine synthase: UREG_07823.
7) 6,7-Dimethyl-8-(D-ribityl)lumazine <=> Riboflavin. 2 6,7-Dimethyl-8-(D-ribityl)lumazine <=> Riboflavin + 5-Amino-6-(1-D-ribitylamino)uracil (R00066, EC 2.5.1.9). Catalysed by riboflavin synthase: UREG_07322.
8) Riboflavin <=> FMN. Reaction R00549. No gene is listed for this step.
9) FMN <=> FAD. ATP + FMN <=> Diphosphate + FAD (R00161, EC 2.7.7.2). Catalysed by FAD synthetase: UREG_00314.

## NAD biosynthesis, tryptophan => quinolinate => NAD (module M00912, partly present)
1) L-Tryptophan <=> L-Formylkynurenine. L-Tryptophan + Oxygen <=> L-Formylkynurenine (R00678, EC 1.13.11.52). Catalysed by indoleamine 2,3-dioxygenase: UREG_00231, UREG_02134.
2) L-Formylkynurenine <=> L-Kynurenine. Reaction R01959. No gene is listed for this step.
3) L-Kynurenine <=> 3-Hydroxy-L-kynurenine. L-Kynurenine + Oxygen + NADPH + H+ <=> 3-Hydroxy-L-kynurenine + NADP+ + H2O (R01960, EC 1.14.13.9). Catalysed by kynurenine 3-monooxygenase: UREG_02310.
4) 3-Hydroxy-L-kynurenine <=> 3-Hydroxyanthranilate. 3-Hydroxy-L-kynurenine + H2O <=> 3-Hydroxyanthranilate + L-Alanine (R02668, EC 3.7.1.3). Catalysed by kynureninase: UREG_01602.
5) 3-Hydroxyanthranilate <=> 2-Amino-3-carboxymuconate semialdehyde. Reaction R02665. No gene is listed for this step.
6) 2-Amino-3-carboxymuconate semialdehyde <=> Quinolinate. Quinolinate + H2O <=> 2-Amino-3-carboxymuconate semialdehyde (R04293). Non-enzymatic.
7) Quinolinate <=> Nicotinate D-ribonucleotide. Nicotinate D-ribonucleotide + Diphosphate + CO2 <=> Quinolinate + 5-Phospho-alpha-D-ribose 1-diphosphate (R03348, EC 2.4.2.19). Catalysed by nicotinate-nucleotide pyrophosphorylase (carboxylating): UREG_06953.
8) Nicotinate D-ribonucleotide <=> Deamino-NAD+. ATP + Nicotinate D-ribonucleotide <=> Diphosphate + Deamino-NAD+ (R03005, EC 2.7.7.1, 2.7.7.18). Catalysed by nicotinamide mononucleotide adenylyltransferase: UREG_01169; nicotinamide-nucleotide adenylyltransferase: UREG_01905.
9) Deamino-NAD+ <=> NAD+. ATP + Deamino-NAD+ + L-Glutamine + H2O <=> AMP + Diphosphate + NAD+ + L-Glutamate (R00257, EC 6.3.5.1). Catalysed by NAD+ synthase (glutamine-hydrolysing): UREG_02914.

## De novo pyrimidine biosynthesis, glutamine (+ PRPP) => UMP (module M00051, partly present)
1) L-Glutamine <=> Carbamoyl phosphate. 2 ATP + L-Glutamine + HCO3- + H2O <=> 2 ADP + Orthophosphate + L-Glutamate + Carbamoyl phosphate (R00575, EC 6.3.5.5). Catalysed by carbamoyl-phosphate synthase large subunit: UREG_01493; carbamoyl-phosphate synthase small subunit: UREG_04319; carbamoyl-phosphate synthase / aspartate carbamoyltransferase: UREG_04713.
2) Carbamoyl phosphate <=> N-Carbamoyl-L-aspartate. Carbamoyl phosphate + L-Aspartate <=> Orthophosphate + N-Carbamoyl-L-aspartate (R01397, EC 2.1.3.2). Catalysed by carbamoyl-phosphate synthase / aspartate carbamoyltransferase: UREG_04713.
3) N-Carbamoyl-L-aspartate <=> (S)-Dihydroorotate. (S)-Dihydroorotate + H2O <=> N-Carbamoyl-L-aspartate (R01993, EC 3.5.2.3). Catalysed by dihydroorotase: UREG_02353.
4) (S)-Dihydroorotate <=> Orotate. (S)-Dihydroorotate + Quinone <=> Orotate + Hydroquinone (R01868, EC 1.3.5.2). Catalysed by dihydroorotate dehydrogenase: UREG_02237.
5) Orotate + 5-Phospho-alpha-D-ribose 1-diphosphate <=> Orotidine 5'-phosphate. Orotidine 5'-phosphate + Diphosphate <=> Orotate + 5-Phospho-alpha-D-ribose 1-diphosphate (R01870, EC 2.4.2.10). Catalysed by orotate phosphoribosyltransferase: UREG_02455.
6) Orotidine 5'-phosphate <=> UMP. Reaction R00965. No gene is listed for this step.

## Pantothenate biosynthesis, valine/L-aspartate => pantothenate (module M00119, partly present)
1) L-Valine <=> 3-Methyl-2-oxobutanoic acid. Reaction R01214 (UREG_04466, UREG_05630, UREG_06059), as in step 5 of module M00019.
2) 3-Methyl-2-oxobutanoic acid <=> 2-Dehydropantoate. 5,10-Methylenetetrahydrofolate + 3-Methyl-2-oxobutanoic acid + H2O <=> Tetrahydrofolate + 2-Dehydropantoate (R01226, EC 2.1.2.11). Catalysed by 3-methyl-2-oxobutanoate hydroxymethyltransferase: UREG_01133.
3) 2-Dehydropantoate <=> (R)-Pantoate. (R)-Pantoate + NADP+ <=> 2-Dehydropantoate + NADPH + H+ (R02472, EC 1.1.1.169). Catalysed by 2-dehydropantoate 2-reductase: UREG_00478.
4) New starting compound: L-Aspartate <=> beta-Alanine. L-Aspartate <=> beta-Alanine + CO2 (R00489, EC 4.1.1.15). Catalysed by glutamate decarboxylase: UREG_03016, UREG_06007, UREG_07483.
5) (R)-Pantoate + beta-Alanine <=> Pantothenate. ATP + (R)-Pantoate + beta-Alanine <=> AMP + Diphosphate + Pantothenate (R02473, EC 6.3.2.1). Catalysed by pantoate--beta-alanine ligase: UREG_00673.

## Thiamine biosynthesis, pyridoxal-5P => TMP/thiamine/TPP (module M00898, partly present)
1) Glycine + NAD+ <=> ADP-5-ethyl-4-methylthiazole-2-carboxylate. NAD+ + Glycine + [Protein]-L-cysteine <=> ADP-5-ethyl-4-methylthiazole-2-carboxylate + Nicotinamide + [Protein]-dehydroalanine + 3 H2O (R10685, EC 2.4.2.60). Catalysed by cysteine-dependent adenosine diphosphate thiazole synthase: UREG_01058.
2) ADP-5-ethyl-4-methylthiazole-2-carboxylate <=> 2-(2-Carboxy-4-methylthiazol-5-yl)ethyl phosphate. Reaction R10711. No gene is listed for this step.
3) New starting compound: Pyridoxal phosphate <=> 4-Amino-2-methyl-5-(phosphooxymethyl)pyrimidine. Pyridoxal phosphate + L-Histidine <=> 4-Amino-2-methyl-5-(phosphooxymethyl)pyrimidine (R10686). Catalysed by pyrimidine precursor biosynthesis enzyme: UREG_04656.
4) 4-Amino-2-methyl-5-(phosphooxymethyl)pyrimidine <=> 4-Amino-5-hydroxymethyl-2-methylpyrimidine diphosphate. Reaction R04509. No gene is listed for this step.
5) 4-Amino-5-hydroxymethyl-2-methylpyrimidine diphosphate + 2-(2-Carboxy-4-methylthiazol-5-yl)ethyl phosphate <=> Thiamin monophosphate. 4-Amino-5-hydroxymethyl-2-methylpyrimidine diphosphate + 2-(2-Carboxy-4-methylthiazol-5-yl)ethyl phosphate <=> Thiamin monophosphate + Diphosphate + CO2 (R10712, EC 2.5.1.3). Catalysed by thiamine-phosphate diphosphorylase / hydroxyethylthiazole kinase: UREG_00763.
6) Thiamin monophosphate <=> Thiamine. Thiamin monophosphate + H2O <=> Thiamine + Orthophosphate (R02135, EC 3.1.3.1, 3.1.3.2). Catalysed by alkaline phosphatase: UREG_01769; acid phosphatase: UREG_02906, UREG_05986; low molecular weight phosphotyrosine protein phosphatase: UREG_06139.
7) Thiamine <=> Thiamin diphosphate. ATP + Thiamine <=> AMP + Thiamin diphosphate (R00619, EC 2.7.6.2). Catalysed by thiamine pyrophosphokinase: UREG_06383.

## Coenzyme A biosynthesis, pantothenate => CoA (module M00120, partly present)
1) Pantothenate <=> D-4'-Phosphopantothenate. ATP + Pantothenate <=> ADP + D-4'-Phosphopantothenate (R03018, EC 2.7.1.33). Catalysed by type II pantothenate kinase: UREG_00409.
2) D-4'-Phosphopantothenate <=> (R)-4'-Phosphopantothenoyl-L-cysteine. ATP + D-4'-Phosphopantothenate + L-Cysteine <=> AMP + Diphosphate + (R)-4'-Phosphopantothenoyl-L-cysteine (R04230, EC 6.3.2.51). Catalysed by phosphopantothenate---cysteine ligase (ATP): UREG_00402.
3) (R)-4'-Phosphopantothenoyl-L-cysteine <=> Pantetheine 4'-phosphate. (R)-4'-Phosphopantothenoyl-L-cysteine <=> Pantetheine 4'-phosphate + CO2 (R03269, EC 4.1.1.36). Catalysed by phosphopantothenoylcysteine decarboxylase: UREG_05657.
4) Pantetheine 4'-phosphate <=> Dephospho-CoA. Reaction R03035. No gene is listed for this step.
5) Dephospho-CoA <=> CoA. ATP + Dephospho-CoA <=> ADP + CoA (R00130, EC 2.7.1.24). Catalysed by dephospho-CoA kinase: UREG_03993.

## beta-Oxidation, peroxisome, VLCFA (module M00861, partly present)
1) (6Z,9Z,12Z,15Z,18Z,21Z)-Tetracosahexaenoyl-CoA => (2E,6Z,9Z,12Z,15Z,18Z,21Z)-Tetracosaheptaenoyl-CoA. (6Z,9Z,12Z,15Z,18Z,21Z)-Tetracosahexaenoyl-CoA + Oxygen <=> (2E,6Z,9Z,12Z,15Z,18Z,21Z)-Tetracosaheptaenoyl-CoA + Hydrogen peroxide (R07934, EC 1.3.3.6). Catalysed by acyl-CoA oxidase: UREG_01105, UREG_05801, UREG_06826, UREG_06827.
2) (2E,6Z,9Z,12Z,15Z,18Z,21Z)-Tetracosaheptaenoyl-CoA => (3R,6Z,9Z,12Z,15Z,18Z,21Z)-3-Hydroxytetracosahexaenoyl-CoA. Reaction R07935. No gene is listed for this step.
3) (3R,6Z,9Z,12Z,15Z,18Z,21Z)-3-Hydroxytetracosahexaenoyl-CoA => (6Z,9Z,12Z,15Z,18Z,21Z)-3-Oxotetracosahexaenoyl-CoA. Reaction R07936. No gene is listed for this step.
